SRR9205640.asm1 (Gibbons-Lab/2021_microbiome_course_data): Valine, leucine, and isoleucine metabolism
Organism: an organism or community that the file does not name
22 reactions and 19 genes.
The model file names no subsystems; reactions are grouped by the subsystem or pathway that their identifiers have in BiGG, VMH, KEGG or MetaCyc, so a group may be only a fragment of its pathway.

- L-Alanine + (S)-Methylmalonate semialdehyde <=> L-3-Amino-isobutanoate + Pyruvate in the cytosol. L 3 aminoisobutyrate transaminase, encoded by k141_56_153.
- 2-Oxobutanoate + H+ + Pyruvate => (S)-2-Aceto-2-hydroxybutanoate + CO2 in the cytosol. 2-aceto-2-hydroxybutanoate synthase (EC 2.2.1.6), encoded by k141_41_151 or k141_63_42 or (k141_17_115 and k141_41_151) or (k141_17_115 and k141_63_42). Rhea 27654, 27655; KEGG R08648; MetaNetX MNXR95260.
- (S)-2-Aceto-2-hydroxybutanoate + H+ + Nicotinamide adenine dinucleotide phosphate - reduced <=> (R)-2,3-Dihydroxy-3-methylpentanoate + Nicotinamide adenine dinucleotide phosphate in the cytosol. Ketol-acid reductoisomerase (2-Acetolactate) (EC 1.1.1.86), encoded by k141_41_155. Rhea 13493, 13494; MetaNetX MNXR100902.
- (R)-2,3-Dihydroxy-3-methylpentanoate => (S)-3-Methyl-2-oxopentanoate + H2O in the cytosol. Dihydroxy-acid dehydratase (2,3-dihydroxy-3-methylpentanoate) (EC 4.2.1.9), encoded by k141_41_150. Rhea 27694, 27695; KEGG R05070; MetaNetX MNXR97359.
- 2-Oxoglutarate + L-Isoleucine <=> (S)-3-Methyl-2-oxopentanoate + L-Glutamate in the cytosol. Isoleucine transaminase (EC 2.6.1.42), encoded by k141_47_20. Rhea 24801, 24802; KEGG R02199; MetaNetX MNXR96228.
- 2-Oxoglutarate + L-Leucine <=> 4-Methyl-2-oxopentanoate + L-Glutamate in the cytosol. Leucine transaminase (EC 2.6.1.42, 2.6.1.6, 2.6.1.67), encoded by k141_47_20. Rhea 18321, 18322; KEGG R01090; MetaNetX MNXR96229.
- 2-Oxoglutarate + L-Valine <=> 3-Methyl-2-oxobutanoate + L-Glutamate in the cytosol. Valine transaminase (EC 2.6.1.42, 2.6.1.6), encoded by k141_13_369 or k141_47_20. Rhea 24813, 24814; KEGG R01214; MetaNetX MNXR96230.
- 3-Methyl-2-oxobutanoate + Acetyl-CoA + H2O => 3-Carboxy-3-hydroxy-4-methylpentanoate + Coenzyme A + H+ in the cytosol. 2-isopropylmalate synthase (EC 2.3.3.13), encoded by k141_63_93 or k141_63_97. Rhea 21524, 21525; KEGG R01213; MetaNetX MNXR100879.
- 2-Isopropylmaleate + H2O <=> 3-Carboxy-3-hydroxy-4-methylpentanoate in the cytosol. 2-isopropylmalate hydratase (EC 4.2.1.33), encoded by k141_63_94 or k141_63_96 or (k141_63_94 and k141_63_96). Rhea 16293, 16294; KEGG R03968; MetaNetX MNXR100826.
- H+ + 2 Pyruvate => (S)-2-Acetolactate + CO2 in the cytosol. Acetolactate synthase (EC 2.2.1.6), encoded by k141_41_151 or k141_63_42 or (k141_17_115 and k141_41_151) or (k141_17_115 and k141_63_42). Rhea 25249, 25250; KEGG R00226; MetaNetX MNXR95271.
- (R)-2,3-Dihydroxy-3-methylbutanoate + Nicotinamide adenine dinucleotide phosphate <=> (S)-2-Acetolactate + H+ + Nicotinamide adenine dinucleotide phosphate - reduced in the cytosol. Ketol-acid reductoisomerase (2,3-dihydroxy-3-methylbutanoate) (EC 1.1.1.383, 1.1.1.86), encoded by k141_41_155. Rhea 22068, 22069; KEGG R04439; MetaNetX MNXR97523.
- (S)-3-Hydroxyisobutyryl-CoA + H2O => 3-Hydroxy-2-methylpropanoate + Coenzyme A + H+ in the cytosol. 3-hydroxyisobutyryl-CoA hydrolase (EC 3.1.2.4), no gene assigned. MetaNetX MNXR137943.
- 2 Isobutyryl-CoA + O2 => 2 2-Methylprop-2-enoyl-CoA + 2 H2O in the cytosol. Acyl CoA dehydrogenase  isobutyryl CoA (EC 1.3.99.2), encoded by k141_63_28. MetaNetX MNXR95362.
- (R)-2,3-Dihydroxy-3-methylbutanoate => 3-Methyl-2-oxobutanoate + H2O in the cytosol. Dihydroxy-acid dehydratase (2,3-dihydroxy-3-methylbutanoate) (EC 4.2.1.9), encoded by k141_41_150. Rhea 24809, 24810; KEGG R04441; MetaNetX MNXR97358.
- 2 methylbutyraldehyde + Nicotinamide adenine dinucleotide - reduced <=> H+ + Isobutanol + Nicotinamide adenine dinucleotide in the cytosol. IBHH, encoded by k141_16_21.
- 3-Carboxy-2-hydroxy-4-methylpentanoate + Nicotinamide adenine dinucleotide => 3-Carboxy-4-methyl-2-oxopentanoate + H+ + Nicotinamide adenine dinucleotide - reduced in the cytosol. 3-isopropylmalate dehydrogenase (EC 1.1.1.85), encoded by k141_41_159 or k141_63_92. Rhea 10892, 10893; KEGG R04426; MetaNetX MNXR100878.
- 3-Carboxy-4-methyl-2-oxopentanoate + H+ => 4-Methyl-2-oxopentanoate + CO2 in the cytosol. 2-Oxo-4-methyl-3-carboxypentanoate decarboxylation (EC 1.1.1.85), encoded by k141_41_159 or k141_63_92 (can also be spontaneous). Rhea 25078, 25079; KEGG R01652; MetaNetX MNXR102180.
- 3-Carboxy-2-hydroxy-4-methylpentanoate <=> 2-Isopropylmaleate + H2O in the cytosol. 3-isopropylmalate dehydratase (EC 4.2.1.33), encoded by k141_63_94 or k141_63_96 or (k141_63_94 and k141_63_96). Rhea 10676, 10677; KEGG R04001; MetaNetX MNXR100827.
- 3-Methylbutanoic acid + ATP + Coenzyme A => AMP + Isovaleryl-CoA + Diphosphate in the cytosol. Isovaleryl CoA synthetase, encoded by k141_15_51.
- 2-Methyl-3-oxopropanoate + Coenzyme A + Nicotinamide adenine dinucleotide => CO2 + Nicotinamide adenine dinucleotide - reduced + Propanoyl-CoA in the cytosol. Methylmalonate semialdehyde dehydrogenase (EC 1.2.1.27), no gene assigned. KEGG R00922; MetaNetX MNXR101662.
- L-Threonine => 2-Oxobutanoate + Ammonium in the cytosol. L-threonine deaminase (EC 4.3.1.19), encoded by k141_17_78 or k141_41_151 or k141_8_182. Rhea 22108, 22109; KEGG R00996; MetaNetX MNXR104714.
- 2-Oxobutanoate + Hydroxy ethyl Thiamin diphosphate => (S)-2-Aceto-2-hydroxybutanoate + Thiamine diphosphate in the cytosol. Isoleucine biosynthesi step i, encoded by k141_41_151. MetaNetX MNXR105294.

Genes: k141_56_153, k141_41_151, k141_63_42, k141_17_115, k141_63_28, k141_41_150, k141_16_21, k141_47_20, k141_41_159, k141_63_92, k141_63_94, k141_63_96, k141_63_93, k141_63_97, k141_15_51, k141_41_155, k141_17_78, k141_8_182, k141_13_369